Biosynthesis of various alkaloids - Pseudomonas sp. NyZ201
KEGG pathway psny00996
Organism: Pseudomonas sp. NyZ201 (Prokaryotes > Bacteria > other Gammaproteobacteria > Pseudomonas)
Derived from the reference map by orthology, which does not show that the pathway is active here.
Only part of this genome's gene assignments is listed here.
Class: Metabolism > Biosynthesis of other secondary metabolites

## Reactions
* Feruloyl-CoA => 4-Hydroxy-3-methoxyphenyl-beta-hydroxypropanoyl-CoA. Feruloyl-CoA + H2O <=> 4-Hydroxy-3-methoxyphenyl-beta-hydroxypropanoyl-CoA (R05772, EC 4.1.2.61). Catalysed by feruloyl-CoA hydratase/lyase: ACPFMA_16130.
* 4-Hydroxy-3-methoxyphenyl-beta-hydroxypropanoyl-CoA <=> 4-Hydroxy-3-methoxy-benzaldehyde + Acetyl-CoA (R05773, EC 4.1.2.61). Catalysed by feruloyl-CoA hydratase/lyase: ACPFMA_16130.
